NAD and NADP cofactor biosynthesis global in Lactococcus lactis subsp. lactis Il1403
Subsystem of Lactococcus_lactis_subsp._lactis_Il1403_SEED_model (yw595/SEED), a genome-scale metabolic model of Lactococcus lactis subsp. lactis Il1403. It holds 9 reactions and 10 genes.

- PPi + Nicotinate ribonucleotide <=> H+ + PRPP + Niacin in the cytosol. Nicotinate D-ribonucleotide:pyrophosphate phosphoribosyltransferase (EC 2.4.2.11), encoded by peg.1132.
- H2O + ADPribose => AMP + ribose-5-phosphate in the cytosol. ADPribose ribophosphohydrolase (EC 3.6.1.13), encoded by peg.1928.
- Phosphate + N-Ribosylnicotinamide <=> Nicotinamide + Ribose 1-phosphate in the cytosol. N-Ribosylnicotinamide:orthophosphate ribosyltransferase (EC 2.4.2.1), encoded by (peg.859) or (peg.953).
- H2O + Nicotinamide => NH3 + Niacin in the cytosol. Nicotinamide amidohydrolase (EC 3.5.1.19, 3.5.1.4), encoded by peg.277.
- ATP + N-Ribosylnicotinamide <=> ADP + Nicotinamide ribonucleotide in the cytosol. ATP:N-ribosylnicotinamide 5'-phosphotransferase (EC 2.7.1.22), encoded by peg.2041.
- ATP + Nicotinamide ribonucleotide <=> NAD + PPi in the cytosol. ATP:nicotinamide-nucleotide adenylyltransferase (EC 2.7.7.18), encoded by (peg.1131) or (peg.2041) or (peg.233).
- ATP + NAD <=> NADP + ADP in the cytosol. ATP:NAD+ 2'-phosphotransferase (EC 2.7.1.23), encoded by peg.371.
- ATP + Nicotinate ribonucleotide <=> PPi + Deamido-NAD in the cytosol. ATP:nicotinamide-nucleotide adenylyltransferase (EC 2.7.7.18), encoded by (peg.1131) or (peg.233).
- ATP + NH3 + Deamido-NAD => NAD + PPi + AMP in the cytosol. Deamino-NAD+:ammonia ligase (AMP-forming) (EC 6.3.1.5, 6.3.5.1), encoded by peg.1134.

Genes: peg.1132, peg.1928, peg.859, peg.953, peg.2041, peg.1131, peg.233, peg.1134, peg.371, peg.277